One subsystem of 39778.0 (lanl/friendlyNets), a genome-scale metabolic model of Veillonella dispar: 4 reactions and 4 genes.
The model file names no subsystems; reactions are grouped by the subsystem or pathway that their identifiers have in BiGG, VMH, KEGG or MetaCyc, so a group may be only a fragment of its pathway.

- 1-4-Dihydroxy-2-naphthoate + Farnesylfarnesylgeraniol -> 2-Demethylmenaquinol 8 + CO2 + PPi in the cytosol. 1,4-dihydroxy-2-naphthoate octaprenyltransferase (EC 2.5.1.74), encoded by VEG92985.1.
- S-Adenosyl-L-methionine + 2-Demethylmenaquinol 8 <-> S-Adenosyl-homocysteine + H+ + Menaquinol 8 in the cytosol. S-adenosylmethione:2-demthylmenaquinole methyltransferase (menaquinone 8) (EC 2.1.1.163), encoded by VEG93034.1.
- H2O + GTP -> Formate + H+ + 7,8-Dihydroneopterin 3'-triphosphate in the cytosol. GTP 7,8-8,9-dihydrolase (EC 3.5.4.16), encoded by VEG93260.1 or VEG94000.1.
- S-Adenosyl-L-methionine + 2-Octaprenyl-3-methyl-5-hydroxy-6-methoxy-1,4-benzoquinone -> S-Adenosyl-homocysteine + H+ + Ubiquinol-8 in the cytosol. 5-demethylubiquinone-8 methyltransferase (EC 2.1.1.64), no gene assigned.

Subsystem: superpathway of chorismate metabolism